Lysine degradation in Rhodopseudomonas palustris (strain ATCC BAA-98 / CGA009)
Subsystem of Path2Models BMID000000141439, a genome-scale metabolic model of Rhodopseudomonas palustris (strain ATCC BAA-98 / CGA009). It holds 11 reactions and 46 genes.
The model assigns no subsystems; reactions are grouped by the KEGG pathway of their KEGG reaction, so a group may be only a fragment of its pathway. Arrows are two-way because the pipeline did not curate directions.

1. (S)-3-Hydroxybutanoyl-CoA hydro-lyase, EC 4.2.1.-, 4.2.1.116, 4.2.1.17, 4.2.1.55
   H2O + crotonoyl-CoA(4-) <=> (S)-3-hydroxybutanoyl-CoA(4-)  (intracellular)
   Genes: RPA0383 or RPA0462 or RPA0650 or RPA0818 or RPA1238 or RPA1811 or RPA3447
   KEGG R03026

2. (S)-3-Hydroxybutanoyl-CoA:NAD+ oxidoreductase, EC 1.1.1.157, 1.1.1.211, 1.1.1.35
   H(+) + NADH(2-) + acetoacetyl-CoA(4-) <=> (S)-3-hydroxybutanoyl-CoA(4-) + NAD(+)  (intracellular)
   Genes: RPA0818 or RPA3717 or RPA4748
   KEGG R01975

3. 4-Trimethylammoniobutanal:NAD+ 1-oxidoreductase, EC 1.2.1.3, 1.2.1.47
   H2O + NAD(+) + 4-trimethylammoniobutanal <=> 2 H(+) + NADH(2-) + 4-(trimethylammonio)butanoate  (intracellular)
   Genes: RPA1206 or RPA2153
   KEGG R03283

4. Butanoyl-CoA:(acceptor) 2,3-oxidoreductase, EC 1.3.1.44, 1.3.8.1, 1.3.99.2
   H(+) + NADH(2-) + crotonoyl-CoA(4-) <=> butanoyl-CoA + NAD(+)  (intracellular)
   Genes: RPA0480 or RPA0481 or RPA0740 or RPA0780 or RPA0816 or RPA0995 or RPA1236 or RPA1612 or RPA1699 or RPA1708 or RPA1709 or RPA1710 or RPA1762 or RPA2137 or RPA3289 or RPA4002 or RPA4553 or RPA4598 or RPA4798 or RPA4799
   KEGG R01171

5. Acetyl-CoA:acetyl-CoA C-acetyltransferase, EC 2.3.1.16, 2.3.1.9
   CoA + acetoacetyl-CoA(4-) <=> 2 acetyl-CoA(4-)  (intracellular)
   Genes: RPA0531 or RPA0817 or RPA1703 or RPA1756 or RPA2304 or RPA3194 or RPA3466 or RPA3715 or RPA4346
   KEGG R00238

6. D-Lysine:2-oxocarboxylate aminotransferase, EC 2.6.1.21
   a 2-oxocarboxylate + D-lysinium(1+) <=> a D-amino acid + 6-amino-2-oxohexanoic acid zwitterion  (intracellular)
   Genes: RPA2596
   KEGG R02851

7. R04313, EC 3.4.-.-
   2 H2O + Protein N6,N6,N6-trimethyl-L-lysine <=> N(6),N(6),N(6)-trimethyl-L-lysine + 2 protein polypeptide chain  (intracellular)
   Genes: RPA2162
   KEGG R04313

8. 2-Oxoadipate:lipoamde 2-oxidoreductase(decarboxylating and acceptor-succinylating), EC 1.2.4.2
   2 H(+) + 2-oxoadipate(2-) + Enzyme N6-(lipoyl)lysine <=> CO(2) + [Dihydrolipoyllysine-residue succinyltransferase] S-glutaryldihydrolipoyllysine  (intracellular)
   Genes: RPA0189
   KEGG R01940

9. Glutaryl-CoA:dihydrolipoamide S-succinyltransferase, EC 2.3.1.61
   dihydrolipoylprotein + glutaryl-CoA(5-) <=> CoA + [Dihydrolipoyllysine-residue succinyltransferase] S-glutaryldihydrolipoyllysine  (intracellular)
   Genes: RPA0188
   KEGG R02571

10. Glutaryl-CoA:(acceptor) 2,3-oxidoreductase (decarboxylating), EC 1.3.8.6, 1.3.99.7
   CO(2) + crotonoyl-CoA(4-) + a reduced electron-transfer flavoprotein <=> Electron-transferring flavoprotein + glutaryl-CoA(5-)  (intracellular)
   Genes: RPA1094
   KEGG R02488

11. L-Lysine 2,3-aminomutase, EC 5.4.3.2
   L-lysinium(1+) <=> (3S)-3,6-diammoniohexanoate  (intracellular)
   Genes: RPA2515
   KEGG R00461

Genes: RPA0818, RPA3717, RPA4748, RPA0383, RPA0462, RPA0650, RPA1238, RPA1811, RPA3447, RPA0531, RPA0817, RPA1703, RPA1756, RPA2304, RPA3194, RPA3466, RPA3715, RPA4346, RPA2596, RPA2162, RPA0189, RPA1094, RPA2515, RPA1206, RPA2153, RPA0188, RPA0480, RPA0481, RPA0740, RPA0780, RPA0816, RPA0995, RPA1236, RPA1612, RPA1699, RPA1708, RPA1709, RPA1710, RPA1762, RPA2137, RPA3289, RPA4002, RPA4553, RPA4598, RPA4798, RPA4799